A KEGG organism pathway
Organism: Danio rerio (zebrafish) (Eukaryotes > Animals > Fishes > Cypriniformes) (part 5 of 13)
Genes are placed on KEGG's reference pathway by orthology. The organism may not use every step.

Reaction sequence 64:
2. 4-Aminobutanoate <=> Succinate semialdehyde. 4-Aminobutanoate + 2-Oxoglutarate <=> Succinate semialdehyde + L-Glutamate (R01648, EC 2.6.1.19). Catalysed by 4-aminobutyrate aminotransferase / (S)-3-amino-2-methylpropionate transaminase: abat (378968).
3. Succinate semialdehyde <=> Succinate. Succinate semialdehyde + NAD+ + H2O <=> Succinate + NADH + H+ (R00713, EC 1.2.1.24). Catalysed by succinate-semialdehyde dehydrogenase: aldh5a1 (565235).

Reaction sequence 65:
1. Dimethylallyl diphosphate + Isopentenyl diphosphate <=> Geranyl diphosphate. Dimethylallyl diphosphate + Isopentenyl diphosphate <=> Diphosphate + Geranyl diphosphate (R01658, EC 2.5.1.1). Catalysed by farnesyl diphosphate synthase: fdps (552997); geranylgeranyl diphosphate synthase, type III: ggps1 (336798).
2. Geranyl diphosphate + Isopentenyl diphosphate <=> trans,trans-Farnesyl diphosphate. Geranyl diphosphate + Isopentenyl diphosphate <=> Diphosphate + trans,trans-Farnesyl diphosphate (R02003, EC 2.5.1.10). Catalysed by farnesyl diphosphate synthase: fdps; geranylgeranyl diphosphate synthase, type III: ggps1.
3. trans,trans-Farnesyl diphosphate + Isopentenyl diphosphate <=> Geranylgeranyl diphosphate. trans,trans-Farnesyl diphosphate + Isopentenyl diphosphate <=> Diphosphate + Geranylgeranyl diphosphate (R02061, EC 2.5.1.29). Catalysed by geranylgeranyl diphosphate synthase, type III: ggps1.

Reaction sequence 66:
1. 1D-myo-Inositol 1,3,4-trisphosphate <=> 1D-myo-Inositol 1,3,4,6-tetrakisphosphate. ATP + 1D-myo-Inositol 1,3,4-trisphosphate <=> ADP + 1D-myo-Inositol 1,3,4,6-tetrakisphosphate (R03429, EC 2.7.1.159). Catalysed by inositol-1,3,4-trisphosphate 5/6-kinase / inositol-tetrakisphosphate 1-kinase: itpk1b (100148744), itpk1a (406290).
2. 1D-myo-Inositol 1,3,4,6-tetrakisphosphate <=> 1D-myo-Inositol 1,3,4,5,6-pentakisphosphate. ATP + 1D-myo-Inositol 1,3,4,6-tetrakisphosphate <=> ADP + 1D-myo-Inositol 1,3,4,5,6-pentakisphosphate (R03478, EC 2.7.1.140). Catalysed by inositol-polyphosphate multikinase: ipmka (100151036), ipmkb (790916).
3. 1D-myo-Inositol 1,3,4,5,6-pentakisphosphate <=> Phytic acid. Phytic acid + ADP <=> 1D-myo-Inositol 1,3,4,5,6-pentakisphosphate + ATP (R05202, EC 2.7.1.158). Catalysed by inositol-pentakisphosphate 2-kinase: ippk (541511).

Reaction sequence 67:
1. (Gal)2 (GlcA)1 (Xyl)1 (Ser)1 <=> (Gal)2 (GlcA)1 (GlcNAc)1 (Xyl)1 (Ser)1. UDP-N-acetyl-D-glucosamine + G00157 <=> UDP + G00162 (R05930, EC 2.4.1.223). Catalysed by alpha-1,4-N-acetylglucosaminyltransferase EXTL2: extl2 (558373); alpha-1,4-N-acetylglucosaminyltransferase EXTL3: extl3 (493783).
2. (Gal)2 (GlcA)1 (GlcNAc)1 (Xyl)1 (Ser)1 <=> (Gal)2 (GlcA)2 (GlcNAc)1 (Xyl)1 (Ser)1. UDP-D-glucuronate + G00162 <=> UDP + G00163 (R05935, EC 2.4.1.225). Catalysed by glucuronyl/N-acetylglucosaminyl transferase EXT1: 101885478, ext1a (497279), ext1b (497280), ext1c (497281); glucuronyl/N-acetylglucosaminyl transferase EXT2: ext2 (493780).
3. (Gal)2 (GlcA)2 (GlcNAc)1 (Xyl)1 (Ser)1 <=> (Gal)2 (GlcA)2 (GlcNAc)2 (Xyl)1 (Ser)1. UDP-N-acetyl-D-glucosamine + G00163 <=> UDP + G00164 (R05936, EC 2.4.1.224). Catalysed by alpha-1,4-N-acetylglucosaminyltransferase EXTL3: extl3.

Reaction sequence 68:
1. L-Arginine <=> Guanidinoacetate. L-Arginine + Glycine <=> L-Ornithine + Guanidinoacetate (R00565, EC 2.1.4.1). Catalysed by glycine amidinotransferase: gatm (266799).
2. Guanidinoacetate <=> Creatine. S-Adenosyl-L-methionine + Guanidinoacetate <=> S-Adenosyl-L-homocysteine + Creatine (R01883, EC 2.1.1.2). Catalysed by guanidinoacetate N-methyltransferase: gamt (796865).
3. Creatine <=> Phosphocreatine. ATP + Creatine <=> ADP + Phosphocreatine (R01881, EC 2.7.3.2). Catalysed by creatine kinase: ckbb (140744), ckmt1 (321892), ckmt2a (327506), ckba (564694), ckmt2b (799492); creatine kinase M-type: ckma (30095), zgc:172076 (563955), ckmb (794752).
4. Phosphocreatine <=> Creatinine. Phosphocreatine <=> Creatinine + Orthophosphate (R07420). Non-enzymatic.

Reaction sequence 69:
1. L-Glutamate <=> L-Glutamyl 5-phosphate. ATP + L-Glutamate <=> ADP + L-Glutamyl 5-phosphate (R00239, EC 2.7.2.11). Catalysed by delta-1-pyrroline-5-carboxylate synthetase: aldh18a1 (557186).
2. L-Glutamyl 5-phosphate <=> L-Glutamate 5-semialdehyde. L-Glutamate 5-semialdehyde + Orthophosphate + NADP+ <=> L-Glutamyl 5-phosphate + NADPH + H+ (R03313, EC 1.2.1.41). Catalysed by delta-1-pyrroline-5-carboxylate synthetase: aldh18a1.
3. L-Glutamate 5-semialdehyde <=> (S)-1-Pyrroline-5-carboxylate. L-Glutamate 5-semialdehyde <=> (S)-1-Pyrroline-5-carboxylate + H2O (R03314). Non-enzymatic.
4. (S)-1-Pyrroline-5-carboxylate <=> L-Proline. Reaction R01251 (pycr1b, pycr1a, pycr3), as in step 3 of reaction sequence 61.

Reaction sequence 70:
1. Triacylglycerol <=> 1,2-Diacyl-sn-glycerol. Triacylglycerol + H2O <=> 1,2-Diacyl-sn-glycerol + Fatty acid (R02250, EC 3.1.1.3). Catalysed by bile salt-stimulated lipase: cel.1 (322481), cel.2 (565117); patatin-like phospholipase domain-containing protein 3: pnpla3 (436610); patatin-like phospholipase domain-containing protein 2: pnpla2 (101887155); hepatic triacylglycerol lipase: lipcb (110438373), lipca (393997); endothelial lipase: lipg (393096).
2. 1,2-Diacyl-sn-glycerol <=> 1-Acylglycerol. 1,2-Diacyl-sn-glycerol + H2O <=> 1-Acylglycerol + Fatty acid (R02687, EC 3.1.1.3). Catalysed by bile salt-stimulated lipase: cel.1, cel.2; patatin-like phospholipase domain-containing protein 3: pnpla3; patatin-like phospholipase domain-containing protein 2: pnpla2; hepatic triacylglycerol lipase: lipcb, lipca; endothelial lipase: lipg.
3. 1-Acylglycerol <=> Glycerol. 1-Acylglycerol + H2O <=> Glycerol + Fatty acid (R01351, EC 3.1.1.23). Catalysed by acylglycerol lipase: mgll (378960); abhydrolase domain-containing protein 16A: abhd16a (564613).

Reaction sequence 71:
1. Propanoyl-CoA <=> (S)-Methylmalonyl-CoA. ATP + Propanoyl-CoA + HCO3- <=> ADP + Orthophosphate + (S)-Methylmalonyl-CoA (R01859, EC 6.4.1.3). Catalysed by propionyl-CoA carboxylase alpha subunit: pcca (437019); propionyl-CoA carboxylase beta subunit: pccb (405861).
2. (S)-Methylmalonyl-CoA <=> (R)-Methylmalonyl-CoA. (R)-Methylmalonyl-CoA <=> (S)-Methylmalonyl-CoA (R02765, EC 5.1.99.1). Catalysed by methylmalonyl-CoA/ethylmalonyl-CoA epimerase: mcee (553804).
3. (R)-Methylmalonyl-CoA <=> Succinyl-CoA (R00833, EC 5.4.99.2). Catalysed by methylmalonyl-CoA mutase: mmut (569581).

Reaction sequence 72:
1. alpha-D-Glucose <=> alpha-D-Glucose 6-phosphate. Reaction R01786 (hkdc1, hk2, hk1, gck), as in step 1 of reaction sequence 8.
2. alpha-D-Glucose 6-phosphate <=> D-Glucose 1-phosphate. D-Glucose 1-phosphate <=> alpha-D-Glucose 6-phosphate (R00959, EC 5.4.2.2). Catalysed by phosphoglucomutase: pgm1 (394000); phosphoglucomutase / phosphopentomutase: pgm2 (405822).
3. D-Glucose 1-phosphate <=> UDP-glucose. UTP + D-Glucose 1-phosphate <=> Diphosphate + UDP-glucose (R00289, EC 2.7.7.9). Catalysed by UTP--glucose-1-phosphate uridylyltransferase: ugp2b (334420), ugp2a (555748).

Reaction sequence 73:
1. Choline <=> Betaine aldehyde. Choline + Acceptor <=> Betaine aldehyde + Reduced acceptor (R01025, EC 1.1.99.1). Catalysed by choline dehydrogenase: chdh (100331020).
2. Betaine aldehyde <=> Betaine. Betaine aldehyde + NAD+ + H2O <=> Betaine + NADH + 2 H+ (R02565, EC 1.2.1.8). Catalysed by aldehyde dehydrogenase family 7 member A1: aldh7a1. Alternatively: Betaine aldehyde + NADP+ + H2O <=> Betaine + NADPH + 2 H+ (R02566, EC 1.2.1.8). Catalysed by aldehyde dehydrogenase family 7 member A1: aldh7a1.

Reaction sequence 74:
1. Choline <=> Choline phosphate. ATP + Choline <=> ADP + Choline phosphate (R01021, EC 2.7.1.32). Catalysed by choline/ethanolamine kinase: chka (558499), chkb (563589).
2. Choline phosphate <=> CDP-choline. CTP + Choline phosphate <=> Diphosphate + CDP-choline (R01890, EC 2.7.7.15). Catalysed by choline-phosphate cytidylyltransferase: pcyt1ba (100001552), pcyt1aa (550327), pcyt1ab (553770), pcyt1bb (555725).
3. CDP-choline <=> Phosphatidylcholine. CDP-choline + 1,2-Diacyl-sn-glycerol <=> CMP + Phosphatidylcholine (R01321, EC 2.7.8.2). Catalysed by diacylglycerol cholinephosphotransferase: chpt1 (322605); choline/ethanolamine phosphotransferase: cept1a (560225), cept1b (570720).

Reaction sequence 75:
1. Phosphatidylethanolamine <=> Phosphatidyl-N-methylethanolamine. S-Adenosyl-L-methionine + Phosphatidylethanolamine <=> S-Adenosyl-L-homocysteine + Phosphatidyl-N-methylethanolamine (R02056, EC 2.1.1.17). Catalysed by phosphatidylethanolamine/phosphatidyl-N-methylethanolamine N-methyltransferase: pemt (393127).
2. Phosphatidyl-N-methylethanolamine <=> Phosphatidyl-N-dimethylethanolamine. S-Adenosyl-L-methionine + Phosphatidyl-N-methylethanolamine <=> S-Adenosyl-L-homocysteine + Phosphatidyl-N-dimethylethanolamine (R03424, EC 2.1.1.71). Catalysed by phosphatidylethanolamine/phosphatidyl-N-methylethanolamine N-methyltransferase: pemt.
3. Phosphatidyl-N-dimethylethanolamine <=> Phosphatidylcholine. S-Adenosyl-L-methionine + Phosphatidyl-N-dimethylethanolamine <=> S-Adenosyl-L-homocysteine + Phosphatidylcholine (R01320, EC 2.1.1.71). Catalysed by phosphatidylethanolamine/phosphatidyl-N-methylethanolamine N-methyltransferase: pemt.

Reaction sequence 76:
1. Ethanolamine <=> Ethanolamine phosphate. ATP + Ethanolamine <=> ADP + Ethanolamine phosphate (R01468, EC 2.7.1.82). Catalysed by ethanolamine kinase: etnk2 (555330), etnk1 (565971); choline/ethanolamine kinase: chka, chkb.
2. Ethanolamine phosphate <=> CDP-ethanolamine. CTP + Ethanolamine phosphate <=> Diphosphate + CDP-ethanolamine (R02038, EC 2.7.7.14). Catalysed by ethanolamine-phosphate cytidylyltransferase: pcyt2 (450016).
3. CDP-ethanolamine <=> Phosphatidylethanolamine. CDP-ethanolamine + 1,2-Diacyl-sn-glycerol <=> CMP + Phosphatidylethanolamine (R02057, EC 2.7.8.1). Catalysed by ethanolaminephosphotransferase: selenoi (557632); choline/ethanolamine phosphotransferase: cept1a, cept1b.

Reaction sequence 77 (genes listed for only part of it):
1. D-Glucose 1-phosphate <=> UDP-glucose. Reaction R00289 (ugp2b, ugp2a), as in step 3 of reaction sequence 72.
2. UDP-glucose <=> Amylose. UDP-glucose + Amylose <=> UDP + Amylose (R00292, EC 2.4.1.11). Catalysed by glycogen synthase: gys2 (373082), gys1 (394155); glycogenin: gyg1a (406831), gyg1b (415152), gyg2 (561803).
3. From the substrate of step 1: D-Glucose 1-phosphate <=> ADP-glucose. Reaction R00948. No gene is listed for this step.
4. ADP-glucose <=> Amylose. Reaction R02421. No gene is listed for this step.
5. Amylose <=> Starch (R02110, EC 2.4.1.18). Catalysed by 1,4-alpha-glucan branching enzyme: gbe1a (100333665), gbe1b (559212).

Reaction sequence 78:
1. Octanoyl-[acp] <=> [Glycine cleavage system H]-N6-octanoyl-L-lysine. Octanoyl-[acp] + Glycine cleavage system H <=> [Glycine cleavage system H]-N6-octanoyl-L-lysine + Acyl-carrier protein (R12428, EC 2.3.1.181). Catalysed by lipoyl(octanoyl) transferase 2: lipt2 (664765).
2. [Glycine cleavage system H]-N6-octanoyl-L-lysine <=> Dihydrolipoylprotein. [Glycine cleavage system H]-N6-octanoyl-L-lysine + [Fe-S] cluster scaffold protein carrying a [4Fe-4S]2+ cluster + 2 S-Adenosyl-L-methionine + 2 Reduced [2Fe-2S] ferredoxin + 8 H+ <=> Dihydrolipoylprotein + [Fe-S] cluster scaffold protein + 2 Hydrogen sulfide + 4 Fe2+ + 2 L-Methionine + 2 5'-Deoxyadenosine + 2 Oxidized [2Fe-2S] ferredoxin (R12424, EC 2.8.1.8). Catalysed by lipoyl synthase: lias (393528).
3. Dihydrolipoylprotein <=> Enzyme N6-(dihydrolipoyl)lysine. Dihydrolipoylprotein + Lipoyl-carrier protein E2 <=> Glycine cleavage system H + Enzyme N6-(dihydrolipoyl)lysine (R12432, EC 2.3.1.204). Catalysed by lipoyltransferase 1: lipt1 (334494).

Reaction sequence 79:
1. Betaine <=> N,N-Dimethylglycine. Betaine + L-Homocysteine <=> N,N-Dimethylglycine + L-Methionine (R02821, EC 2.1.1.5). Catalysed by betaine-homocysteine S-methyltransferase: bhmt (322228).
2. N,N-Dimethylglycine <=> Sarcosine. N,N-Dimethylglycine + Tetrahydrofolate + Electron-transferring flavoprotein <=> Sarcosine + 5,10-Methylenetetrahydrofolate + Reduced electron-transferring flavoprotein (R01565, EC 1.5.8.4). Catalysed by dimethylglycine dehydrogenase: dmgdh (100141496).
3. Sarcosine <=> Glycine. Sarcosine + Tetrahydrofolate + Electron-transferring flavoprotein <=> Glycine + 5,10-Methylenetetrahydrofolate + Reduced electron-transferring flavoprotein (R00611, EC 1.5.8.3). Catalysed by sarcosine dehydrogenase: sardh (394103).

Reaction sequence 80:
1. D-Mannose <=> D-Mannose 6-phosphate. ATP + D-Mannose <=> ADP + D-Mannose 6-phosphate (R01326, EC 2.7.1.1). Catalysed by hexokinase: hkdc1, hk2, hk1.
2. D-Mannose 6-phosphate <=> D-Mannose 1-phosphate (R01818, EC 5.4.2.8). Catalysed by phosphomannomutase: pmm1 (100007686), pmm2 (368229).
3. D-Mannose 1-phosphate <=> GDP-mannose. GTP + D-Mannose 1-phosphate <=> Diphosphate + GDP-mannose (R00885, EC 2.7.7.13). Catalysed by mannose-1-phosphate guanylyltransferase: gmppab (393469), gmppaa (431743), gmppb (445097).

Reaction sequence 81 (genes listed for only part of it):
1. Putrescine <=> N-Acetylputrescine. Reaction R01156. No gene is listed for this step.
2. N-Acetylputrescine <=> N4-Acetylaminobutanal. N-Acetylputrescine + H2O + Oxygen <=> N4-Acetylaminobutanal + Ammonia + Hydrogen peroxide (R04025, EC 1.4.3.4). Catalysed by monoamine oxidase: maoa (404730), si:ch211-127i16.2 (558050).
3. N4-Acetylaminobutanal <=> 4-Acetamidobutanoate. N4-Acetylaminobutanal + NAD+ + H2O <=> 4-Acetamidobutanoate + NADH + H+ (R05050, EC 1.2.1.3). Catalysed by aldehyde dehydrogenase (NAD+): aldh3a1 (100000026), aldh3a2a (323653), aldh2.2 (368239), aldh2.1 (393462), aldh3a2b (447920), aldh16a1 (492710); aldehyde dehydrogenase family 9 member A1: aldh9a1a.1 (100005587), aldh9a1a.2 (100006238), aldh9a1b (399481); aldehyde dehydrogenase family 7 member A1: aldh7a1.
4. 4-Acetamidobutanoate <=> 4-Aminobutanoate. Reaction R01987. No gene is listed for this step.

Reaction sequence 82:
1. N-Acylsphingosine <=> Glucosylceramide. UDP-glucose + N-Acylsphingosine <=> UDP + Glucosylceramide (R01497, EC 2.4.1.80). Catalysed by ceramide glucosyltransferase: ugcg (553944).
2. Glucosylceramide <=> Lactosylceramide. Glucosylceramide + UDP-alpha-D-galactose <=> Lactosylceramide + UDP (R03354, EC 2.4.1.274). Catalysed by beta-1,4-galactosyltransferase 6: b4galt6 (393912); beta-1,4-galactosyltransferase 5: b4galt5 (724080).

Reaction sequence 83 (genes listed for only part of it):
1. (Gal)2 (GlcA)1 (Xyl)1 (Ser)1 <=> (Gal)2 (GalNAc)1 (GlcA)1 (Xyl)1 (Ser)1. Reaction R05929. No gene is listed for this step.
2. (Gal)2 (GalNAc)1 (GlcA)1 (Xyl)1 (Ser)1 <=> (Gal)2 (GalNAc)1 (GlcA)2 (Xyl)1 (Ser)1. UDP-D-glucuronate + G00158 <=> UDP + G00159 (R05931, EC 2.4.1.226). Catalysed by chondroitin polymerizing factor: chpfa (100331155), chpfb (103911184); chondroitin polymerizing factor 2: chpf2 (100000654); chondroitin sulfate synthase: chsy1 (324407).
3. (Gal)2 (GalNAc)1 (GlcA)2 (Xyl)1 (Ser)1 <=> (Gal)2 (GalNAc)2 (GlcA)2 (Xyl)1 (Ser)1. UDP-N-acetyl-D-galactosamine + G00159 <=> UDP + G00160 (R05932, EC 2.4.1.175). Catalysed by chondroitin polymerizing factor: chpfa, chpfb; chondroitin sulfate synthase: chsy1.

Reaction sequence 84:
1. L-Glutamate <=> gamma-L-Glutamyl-L-cysteine. ATP + L-Glutamate + L-Cysteine <=> ADP + Orthophosphate + gamma-L-Glutamyl-L-cysteine (R00894, EC 6.3.2.2). Catalysed by glutamate---cysteine ligase catalytic subunit: gclc (326857); glutamate---cysteine ligase regulatory subunit: gclm (333974).
2. gamma-L-Glutamyl-L-cysteine <=> Glutathione. ATP + gamma-L-Glutamyl-L-cysteine + Glycine <=> ADP + Orthophosphate + Glutathione (R00497, EC 6.3.2.3). Catalysed by glutathione synthase: gss (450084).

Reaction sequence 85:
1. 7-Dehydrocholesterol <=> Vitamin D3. 7-Dehydrocholesterol + hn <=> Vitamin D3 (R03311). Non-enzymatic.
2. Vitamin D3 <=> Calcidiol. Calcidiol + [Oxidized NADPH---hemoprotein reductase] + H2O <=> Vitamin D3 + [Reduced NADPH---hemoprotein reductase] + Oxygen (R03611, EC 1.14.14.24). Catalysed by vitamin D 25-hydroxylase: cyp2r1 (563369).
3. Calcidiol <=> Calcitriol. Calcidiol + 2 Reduced adrenal ferredoxin + 2 H+ + Oxygen <=> Calcitriol + Oxidized adrenal ferredoxin + H2O (R03610, EC 1.14.15.18). Catalysed by calcidiol 1-monooxygenase (25-hydroxyvitamin D3 1alpha-hydroxylase): cyp27b1 (793309).

Reaction sequence 86:
1. Sphingosine <=> Sphingosine 1-phosphate. Sphingosine + ATP <=> Sphingosine 1-phosphate + ADP (R01926, EC 2.7.1.91). Catalysed by sphingosine kinase: sphk2 (100150090), sphk1 (100331840).
2. Sphingosine 1-phosphate <=> Ethanolamine phosphate. Sphingosine 1-phosphate <=> Ethanolamine phosphate + Hexadecenal (R06516, EC 4.1.2.27). Catalysed by sphinganine-1-phosphate aldolase: sgpl1 (100037312).

Reaction sequence 87:
1. Lactosylceramide <=> GM3. CMP-N-acetylneuraminate + Lactosylceramide <=> CMP + GM3 (R05937, EC 2.4.3.9). Catalysed by lactosylceramide alpha-2,3-sialyltransferase (sialyltransferase 9): st3gal5 (394230).
2. GM3 <=> GD3. CMP-N-acetylneuraminate + GM3 <=> CMP + GD3 (R05940, EC 2.4.3.8). Catalysed by alpha-N-acetylneuraminate alpha-2,8-sialyltransferase (sialyltransferase 8A): st8sia1 (553210).
3. GD3 <=> GT3. CMP-N-acetylneuraminate + GD3 <=> CMP + GT3 (R05947, EC 2.4.3.8). Catalysed by alpha-N-acetyl-neuraminate alpha-2,8-sialyltransferase (sialyltransferase 8E): st8sia5 (553754).

Reaction sequence 88:
1. Lactosylceramide <=> Lc3Cer. UDP-N-acetyl-D-glucosamine + Lactosylceramide <=> UDP + Lc3Cer (R05971, EC 2.4.1.206). Catalysed by beta-1,3-N-acetylglucosaminyltransferase 5: b3gnt5a (336526), b3gnt5b (791470).
2. Lc3Cer <=> Lc4Cer. UDP-D-galactose + Lc3Cer <=> UDP + Lc4Cer (R06006, EC 2.4.1.86). Catalysed by beta-1,3-galactosyltransferase 1: b3galt1a (559521), b3galt1b (571003); beta-1,3-galactosyltransferase 2: b3galt8 (100003996), 100331460, 100536819, 100537407, 101882239, b3galt2 (404633), b4galt3, beta-1 (565422), si:dkeyp-98a7.1 (796449), b3galt11 (798206), b3galt10.1 (798349).

Reaction sequence 89:
1. Starch <=> D-Glucose 1-phosphate. Starch + Orthophosphate <=> Amylose + D-Glucose 1-phosphate (R02111, EC 2.4.1.1). Catalysed by glycogen phosphorylase: pygmb (393444), pygb (403051), pygl (493916), pygma (553655); glycogen debranching enzyme: aglb (553352), agla (567798).
2. D-Glucose 1-phosphate <=> D-Glucose 6-phosphate (R08639, EC 5.4.2.2). Catalysed by phosphoglucomutase: pgm1.

Reaction sequence 90:
1. GDP-mannose <=> GDP-4-dehydro-6-deoxy-D-mannose. GDP-mannose <=> GDP-4-dehydro-6-deoxy-D-mannose + H2O (R00888, EC 4.2.1.47). Catalysed by GDPmannose 4,6-dehydratase: gmds (393461).
2. GDP-4-dehydro-6-deoxy-D-mannose <=> GDP-L-fucose. GDP-L-fucose + NADP+ <=> GDP-4-dehydro-6-deoxy-D-mannose + NADPH + H+ (R05692, EC 1.1.1.271). Catalysed by GDP-L-fucose synthase: gfus.2 (445134), gfus.1 (494077), gfus.3 (550486).

Reaction sequence 91:
1. L-Fucose <=> L-Fucose 1-phosphate. ATP + L-Fucose <=> ADP + L-Fucose 1-phosphate (R03161, EC 2.7.1.52). Catalysed by fucokinase: fcsk (100150934).
2. L-Fucose 1-phosphate <=> GDP-L-fucose. GTP + L-Fucose 1-phosphate <=> Diphosphate + GDP-L-fucose (R01951, EC 2.7.7.30). Catalysed by fucose-1-phosphate guanylyltransferase: fpgt (553792).

Reaction sequence 92 (genes listed for only part of it):
1. Cholesterol <=> 7alpha-Hydroxycholesterol. Cholesterol + Oxygen + [Reduced NADPH---hemoprotein reductase] <=> 7alpha-Hydroxycholesterol + [Oxidized NADPH---hemoprotein reductase] + H2O (R01463, EC 1.14.14.23). Catalysed by cholesterol 7alpha-monooxygenase: cyp7a1 (394148), cyp7a1b (559097).
2. 7alpha-Hydroxycholesterol <=> 7alpha-Hydroxycholest-4-en-3-one. 7alpha-Hydroxycholesterol + NAD+ <=> 7alpha-Hydroxycholest-4-en-3-one + NADH + H+ (R04263, EC 1.1.1.181). Catalysed by cholest-5-ene-3beta,7alpha-diol 3beta-dehydrogenase: hsd3b7 (327462).
3. 7alpha-Hydroxycholest-4-en-3-one <=> 4-Cholesten-7alpha,12alpha-diol-3-one. 7alpha-Hydroxycholest-4-en-3-one + [Reduced NADPH---hemoprotein reductase] + Oxygen <=> 4-Cholesten-7alpha,12alpha-diol-3-one + [Oxidized NADPH---hemoprotein reductase] + H2O (R04826, EC 1.14.14.139). Catalysed by sterol 12-alpha-hydroxylase: cyp8b1.2 (100004274), cyp8b1.1 (445281), cyp8b1.3 (447848).
4. 4-Cholesten-7alpha,12alpha-diol-3-one <=> 7alpha,12alpha-Dihydroxy-5beta-cholestan-3-one. Reaction R04823. No gene is listed for this step.
5. 7alpha,12alpha-Dihydroxy-5beta-cholestan-3-one <=> 3alpha,7alpha,12alpha-Trihydroxy-5beta-cholestane. Reaction R04824 or R04825. No gene is listed for this step.
6. 3alpha,7alpha,12alpha-Trihydroxy-5beta-cholestane <=> 3alpha,7alpha,12alpha,26-Tetrahydroxy-5beta-cholestane. 3alpha,7alpha,12alpha-Trihydroxy-5beta-cholestane + Oxygen + 2 H+ + 2 Reduced adrenal ferredoxin <=> 3alpha,7alpha,12alpha,26-Tetrahydroxy-5beta-cholestane + H2O + 2 Oxidized adrenal ferredoxin (R04807, EC 1.14.15.15). Catalysed by cholestanetriol 26-monooxygenase: cyp27a1.4 (322341), cyp27a1.1 (402831), cyp27a2 (558239), cyp27a3 (565876), zgc:136333 (723999), cyp27a1.2 (795106).
7. 3alpha,7alpha,12alpha,26-Tetrahydroxy-5beta-cholestane <=> 3alpha,7alpha,12alpha-Trihydroxy-5beta-cholestan-26-al (R08759, EC 1.14.15.15). Catalysed by cholestanetriol 26-monooxygenase: cyp27a1.4, cyp27a1.1, cyp27a2, cyp27a3, zgc:136333, cyp27a1.2.
8. 3alpha,7alpha,12alpha-Trihydroxy-5beta-cholestan-26-al <=> 3alpha,7alpha,12alpha-Trihydroxy-5beta-cholestanoate. 3alpha,7alpha,12alpha-Trihydroxy-5beta-cholestan-26-al + Oxygen + 2 H+ + 2 Reduced adrenal ferredoxin <=> 3alpha,7alpha,12alpha-Trihydroxy-5beta-cholestanoate + H2O + 2 Oxidized adrenal ferredoxin (R08761, EC 1.14.15.15). Catalysed by cholestanetriol 26-monooxygenase: cyp27a1.4, cyp27a1.1, cyp27a2, cyp27a3, zgc:136333, cyp27a1.2.
9. 3alpha,7alpha,12alpha-Trihydroxy-5beta-cholestanoate <=> (25R)-3alpha,7alpha,12alpha-Trihydroxy-5beta-cholestan-26-oyl-CoA. Reaction R08733. No gene is listed for this step.
10. (25R)-3alpha,7alpha,12alpha-Trihydroxy-5beta-cholestan-26-oyl-CoA <=> (25S)-3alpha,7alpha,12alpha-Trihydroxy-5beta-cholestan-26-oyl-CoA (R08734, EC 5.1.99.4). Catalysed by alpha-methylacyl-CoA racemase: amacr (553653).
11. (25S)-3alpha,7alpha,12alpha-Trihydroxy-5beta-cholestan-26-oyl-CoA <=> (24E)-3alpha,7alpha,12alpha-Trihydroxy-5beta-cholest-24-enoyl-CoA. Reaction R08735. No gene is listed for this step.
12. (24E)-3alpha,7alpha,12alpha-Trihydroxy-5beta-cholest-24-enoyl-CoA <=> (24R,25R)-3alpha,7alpha,12alpha,24-Tetrahydroxy-5beta-cholestanoyl-CoA. (24R,25R)-3alpha,7alpha,12alpha,24-Tetrahydroxy-5beta-cholestanoyl-CoA <=> (24E)-3alpha,7alpha,12alpha-Trihydroxy-5beta-cholest-24-enoyl-CoA + H2O (R04813, EC 4.2.1.107). Catalysed by (3R)-3-hydroxyacyl-CoA dehydrogenase / 3a,7a,12a-trihydroxy-5b-cholest-24-enoyl-CoA hydratase / enoyl-CoA hydratase 2: hsd17b4.
13. (24R,25R)-3alpha,7alpha,12alpha,24-Tetrahydroxy-5beta-cholestanoyl-CoA <=> 3alpha,7alpha,12alpha-Trihydroxy-5beta-24-oxocholestanoyl-CoA. (24R,25R)-3alpha,7alpha,12alpha,24-Tetrahydroxy-5beta-cholestanoyl-CoA + NAD+ <=> 3alpha,7alpha,12alpha-Trihydroxy-5beta-24-oxocholestanoyl-CoA + NADH + H+ (R04812, EC 1.1.1.-). Catalysed by (3R)-3-hydroxyacyl-CoA dehydrogenase / 3a,7a,12a-trihydroxy-5b-cholest-24-enoyl-CoA hydratase / enoyl-CoA hydratase 2: hsd17b4.
14. 3alpha,7alpha,12alpha-Trihydroxy-5beta-24-oxocholestanoyl-CoA <=> Choloyl-CoA. Propanoyl-CoA + Choloyl-CoA <=> CoA + 3alpha,7alpha,12alpha-Trihydroxy-5beta-24-oxocholestanoyl-CoA (R03719, EC 2.3.1.176). Catalysed by sterol carrier protein 2: scp2a.
15. Choloyl-CoA <=> Cholic acid. Choloyl-CoA + H2O <=> Cholic acid + CoA (R07296, EC 3.1.2.27). Catalysed by acyl-CoA thioesterase 8: acot8 (450052).
16. From the product of step 2: 7alpha-Hydroxycholest-4-en-3-one <=> 7alpha-Hydroxy-5beta-cholestan-3-one. Reaction R04817. No gene is listed for this step.
17. 7alpha-Hydroxy-5beta-cholestan-3-one <=> 3alpha,7alpha-Dihydroxy-5beta-cholestane. Reaction R04818 or R04819. No gene is listed for this step.
18. 3alpha,7alpha-Dihydroxy-5beta-cholestane <=> 3alpha,7alpha,26-Trihydroxy-5beta-cholestane. 3alpha,7alpha-Dihydroxy-5beta-cholestane + Oxygen + 2 H+ + 2 Reduced adrenal ferredoxin <=> 3alpha,7alpha,26-Trihydroxy-5beta-cholestane + H2O + 2 Oxidized adrenal ferredoxin (R04806, EC 1.14.15.15). Catalysed by cholestanetriol 26-monooxygenase: cyp27a1.4, cyp27a1.1, cyp27a2, cyp27a3, zgc:136333, cyp27a1.2.
19. 3alpha,7alpha,26-Trihydroxy-5beta-cholestane <=> 3alpha,7alpha-Dihydroxy-5beta-cholestan-26-al (R08758, EC 1.14.15.15). Catalysed by cholestanetriol 26-monooxygenase: cyp27a1.4, cyp27a1.1, cyp27a2, cyp27a3, zgc:136333, cyp27a1.2.
20. 3alpha,7alpha-Dihydroxy-5beta-cholestan-26-al <=> 3alpha,7alpha-Dihydroxy-5beta-cholestanate. 3alpha,7alpha-Dihydroxy-5beta-cholestan-26-al + Oxygen + 2 H+ + 2 Reduced adrenal ferredoxin <=> 3alpha,7alpha-Dihydroxy-5beta-cholestanate + H2O + 2 Oxidized adrenal ferredoxin (R08760, EC 1.14.15.15). Catalysed by cholestanetriol 26-monooxygenase: cyp27a1.4, cyp27a1.1, cyp27a2, cyp27a3, zgc:136333, cyp27a1.2.
21. 3alpha,7alpha-Dihydroxy-5beta-cholestanate <=> (25R)-3alpha,7alpha-Dihydroxy-5beta-cholestanoyl-CoA. Reaction R08738. No gene is listed for this step.
22. (25R)-3alpha,7alpha-Dihydroxy-5beta-cholestanoyl-CoA <=> (25S)-3alpha,7alpha-Dihydroxy-5beta-cholestanoyl-CoA (R08739, EC 5.1.99.4). Catalysed by alpha-methylacyl-CoA racemase: amacr.
23. (25S)-3alpha,7alpha-Dihydroxy-5beta-cholestanoyl-CoA <=> (24E)-3alpha,7alpha-Dihydroxy-5beta-cholest-24-enoyl-CoA. Reaction R08740. No gene is listed for this step.
24. (24E)-3alpha,7alpha-Dihydroxy-5beta-cholest-24-enoyl-CoA <=> (24R,25R)-3alpha,7alpha,24-Trihydroxy-5beta-cholestanoyl-CoA. (24E)-3alpha,7alpha-Dihydroxy-5beta-cholest-24-enoyl-CoA + H2O <=> (24R,25R)-3alpha,7alpha,24-Trihydroxy-5beta-cholestanoyl-CoA (R04809, EC 4.2.1.107). Catalysed by (3R)-3-hydroxyacyl-CoA dehydrogenase / 3a,7a,12a-trihydroxy-5b-cholest-24-enoyl-CoA hydratase / enoyl-CoA hydratase 2: hsd17b4.
25. (24R,25R)-3alpha,7alpha,24-Trihydroxy-5beta-cholestanoyl-CoA <=> 3alpha,7alpha-Dihydroxy-5beta-24-oxocholestanoyl-CoA. (24R,25R)-3alpha,7alpha,24-Trihydroxy-5beta-cholestanoyl-CoA + NAD+ <=> 3alpha,7alpha-Dihydroxy-5beta-24-oxocholestanoyl-CoA + NADH + H+ (R04810, EC 1.1.1.-). Catalysed by (3R)-3-hydroxyacyl-CoA dehydrogenase / 3a,7a,12a-trihydroxy-5b-cholest-24-enoyl-CoA hydratase / enoyl-CoA hydratase 2: hsd17b4.
26. 3alpha,7alpha-Dihydroxy-5beta-24-oxocholestanoyl-CoA <=> Chenodeoxycholoyl-CoA. Propanoyl-CoA + Chenodeoxycholoyl-CoA <=> CoA + 3alpha,7alpha-Dihydroxy-5beta-24-oxocholestanoyl-CoA (R04811, EC 2.3.1.176). Catalysed by sterol carrier protein 2: scp2a.
27. Chenodeoxycholoyl-CoA <=> Chenodeoxycholate. Chenodeoxycholate + CoA <=> Chenodeoxycholoyl-CoA + H2O (R03974, EC 3.1.2.27). Catalysed by acyl-CoA thioesterase 8: acot8.

Reaction sequence 93:
1. 1-Phosphatidyl-D-myo-inositol <=> (GlcNAc)1 (Ino-P)1. UDP-N-acetyl-D-glucosamine + 1-Phosphatidyl-D-myo-inositol <=> UDP + G00143 (R05916, EC 2.4.1.198). Catalysed by phosphatidylinositol N-acetylglucosaminyltransferase subunit A: piga (791759); phosphatidylinositol N-acetylglucosaminyltransferase subunit H: pigh (436838); phosphatidylinositol N-acetylglucosaminyltransferase subunit C: pigc (323994); phosphatidylinositol N-acetylglucosaminyltransferase subunit Q: pigq (321218); phosphatidylinositol N-acetylglucosaminyltransferase subunit P: pigp (325316); dolichol phosphate-mannose biosynthesis regulatory protein: dpm2 (796295).
2. (GlcNAc)1 (Ino-P)1 <=> (GlcN)1 (Ino-P)1. G00143 + H2O <=> G00144 + Acetate (R05917, EC 3.5.1.89). Catalysed by N-acetylglucosaminylphosphatidylinositol deacetylase: pigl (561471).
3. (GlcN)1 (Ino-P)1 <=> (GlcN)1 (Ino(acyl)-P)1. G00144 + Palmitoyl-CoA <=> G00145 + CoA (R05918, EC 2.3.-.-). Catalysed by glucosaminylphosphatidylinositol acyltransferase: pigw (100136853).
4. (GlcN)1 (Ino(acyl)-P)1 <=> (GlcN)1 (Ino(acyl)-P)1 (Man)1. Dolichyl phosphate D-mannose + G00145 <=> Dolichyl phosphate + G00146 (R05919, EC 2.4.1.-). Catalysed by GPI mannosyltransferase 1 subunit M: pigm (393361); GPI mannosyltransferase 1 subunit X: pigx (570443).
5. (GlcN)1 (Ino(acyl)-P)1 (Man)1 <=> (GlcN)1 (Ino(acyl)-P)1 (Man)2. G00146 + Dolichyl phosphate D-mannose <=> G13128 + Dolichyl phosphate (R12350, EC 2.4.1.-). Catalysed by GPI mannosyltransferase 2: pigv (100148642).
6. (GlcN)1 (Ino(acyl)-P)1 (Man)2 <=> (GlcN)1 (Ino(acyl)-P)1 (Man)2 (EtN)1 (P)1. G13128 + Phosphatidylethanolamine <=> G00148 + 1,2-Diacyl-sn-glycerol (R12351, EC 2.7.-.-). Catalysed by GPI ethanolamine phosphate transferase 1: pign (556797).
7. (GlcN)1 (Ino(acyl)-P)1 (Man)2 (EtN)1 (P)1 <=> (GlcN)1 (Ino(acyl)-P)1 (Man)3 (EtN)1 (P)1. Dolichyl phosphate D-mannose + G00148 <=> Dolichyl phosphate + G00149 (R05922, EC 2.4.1.-). Catalysed by GPI mannosyltransferase 3: pigb (393448).
8. (GlcN)1 (Ino(acyl)-P)1 (Man)3 (EtN)1 (P)1 <=> (GlcN)1 (Ino(acyl)-P)1 (Man)3 (EtN)2 (P)2. Phosphatidylethanolamine + G00149 <=> 1,2-Diacyl-sn-glycerol + G13044 (R08107, EC 2.7.-.-). Catalysed by GPI ethanolamine phosphate transferase 2/3 subunit F: pigf (402942); GPI ethanolamine phosphate transferase 3 subunit O: pigo (563993).
9. (GlcN)1 (Ino(acyl)-P)1 (Man)3 (EtN)2 (P)2 <=> (GlcN)1 (Ino(acyl)-P)1 (Man)3 (EtN)3 (P)3. Phosphatidylethanolamine + G13044 <=> 1,2-Diacyl-sn-glycerol + G13152 (R12702, EC 2.7.-.-). Catalysed by GPI ethanolamine phosphate transferase 2/3 subunit F: pigf; ethanolamine phosphate transferase 2 subunit G: pigg (100538291).

Reaction sequence 94 (genes listed for only part of it):
1. D-Ribulose 1,5-bisphosphate <=> 2-Phosphoglycolate + 3-Phospho-D-glycerate. Reaction R03140. No gene is listed for this step.
2. 2-Phosphoglycolate <=> Glycolate. 2-Phosphoglycolate + H2O <=> Glycolate + Orthophosphate (R01334, EC 3.1.3.18). Catalysed by phosphoglycolate phosphatase: pgp (792824).
3. Glycolate + Oxygen <=> Glyoxylate + Hydrogen peroxide (R00475, EC 1.1.3.15). Catalysed by (S)-2-hydroxy-acid oxidase: hao2 (393455), hao1 (402827).
4. Hydrogen peroxide => Oxygen. 2 Hydrogen peroxide <=> Oxygen + 2 H2O (R00009, EC 1.11.1.6). Catalysed by catalase: cat (30068).
5. From the product of step 3: Glyoxylate + L-Glutamate <=> 2-Oxoglutarate + Glycine. Glycine + 2-Oxoglutarate <=> Glyoxylate + L-Glutamate (R00372, EC 2.6.1.44). Catalysed by alanine-glyoxylate transaminase / (R)-3-amino-2-methylpropionate-pyruvate transaminase: agxt2 (619269); alanine-glyoxylate transaminase / serine-glyoxylate transaminase / serine-pyruvate transaminase: agxta (436603), agxtb (79378).

Name of this pathway: Metabolic pathways - Danio rerio (zebrafish)
KEGG pathway dre01100
